One subsystem of 2702.479 (emmamglass/bacterialvaginosis_interactions), a genome-scale metabolic model of Gardnerella vaginalis: 6 reactions and 8 genes.
The model file names no subsystems; reactions are grouped by the subsystem or pathway that their identifiers have in BiGG, VMH, KEGG or MetaCyc, so a group may be only a fragment of its pathway.
The model names genes by KEGG entries, such as gvh:HMPREF9231_0053. These are probably homologs, not this organism's own genes.

reaction | equation | compartment | EC | gene rule | PMID
Hexokinase | D-Glucose + ATP <-> D-glucose-6-phosphate + ADP + H+ | cytosol | 2.7.1.1, 2.7.1.2 | gvh:HMPREF9231_0053 or tto:Thethe_01622 or art:Arth_0580 | -
1D-myo-inositol-3-phosphate lyase (isomerizing) | 6-O-phosphonato-alpha-D-glucopyranose -> Inositol 3-phosphate | cytosol | 5.5.1.4 | gvh:HMPREF9231_1287 | -
Myo-Inositol-1(Or 4)-Monophosphatase | H2O + Inositol 3-phosphate -> Phosphate + L-Inositol | cytosol | 3.1.3.25 | gvg:HMPREF0421_20796 | -
Dttp:Alpha-D-Glucose-1-Phosphate Thymidylyltransferase | TTP + Glucose-1-phosphate <-> dTDPglucose + PPi | cytosol | 2.7.7.24 | gvg:HMPREF0421_20399 | -
Dtdp-Glucose 4,6-Dehydratase | dTDPglucose -> H2O + dTDP-4-oxo-6-deoxy-D-glucose | cytosol | 4.2.1.46 | gvh:HMPREF9231_1155 | -
dTDP-4-dehydro-6-deoxy-D-glucose 3,5-epimerase | dTDP-4-oxo-6-deoxy-D-glucose <-> dTDP-4-oxo-L-rhamnose | cytosol | 5.1.3.13 | mhos:CXR34_13810 | -

Subsystem: Streptomycin biosynthesis